AGORA2 Salmonella enterica subsp enterica serovar Dublin str 3246: Others
Organism: Salmonella enterica subsp enterica serovar Dublin str 3246
5 reactions and 6 genes.

1. Carnityl-CoA dehydratse (CRNCDH), EC 4.2.1.149
   L-Carnitinyl-CoA <=> crotonobetainyl-CoA + H2O  (cytosol)
   Genes: SD3246_RS08160
   MetaNetX MNXR20191

2. 2,3-dihydroxybenzoate adenylate synthase (DHBS), EC 2.7.7.58
   2,3-Dihydroxybenzoate + ATP + H+ => (2,3-Dihydroxybenzoyl)adenylate + Diphosphate  (cytosol)
   Genes: SD3246_RS10790
   MetaNetX MNXR1543

3. NADPH protein-disulfide oxidoreductase (PRODTHLOX)
   NADP+ + Protein dithiol <=> H+ + NADPH + Protein disulfide  (cytosol)
   Genes: SD3246_RS27865
   MetaNetX MNXR7442

4. Tricarballylate oxidase (TCBO)
   Ubiquinone-8 + Tricarballylate => cis-Aconitate + Ubiquinol-8  (cytosol)
   Genes: SD3246_RS11220 and SD3246_RS11225
   MetaNetX MNXR80843

5. Peptide-methionine thioredoxin-disulfide S-oxidoreductase (TRDOXOX)
   H2O + Peptide-L-methionine + Oxidized thioredoxin <=> Peptide-L-methionine (R)-S-oxide + Reduced thioredoxin  (cytosol)
   Genes: SD3246_RS16545
   MetaNetX MNXR85179